One subsystem of AGORA 1.03 Corynebacterium propinquum DSM 44285, a genome-scale metabolic model of Corynebacterium propinquum DSM 44285: 6 reactions and 6 genes.

1. 8-amino-7-oxononanoate synthase, EC 2.3.1.47
   L-alanine + H+ + Pimeloyl-CoA ⇌ 8-Amino-7-oxononanoate + CO2 + CoA  (cytosol)
   Genes: g.29586.CDS.673

2. adenosylmethionine-8-amino-7-oxononanoate transaminase, EC 2.6.1.62
   8-Amino-7-oxononanoate + S-Adenosyl-L-methionine ⇌ S-Adenosyl-4-methylthio-2-oxobutanoate + 7,8-Diaminononanoate  (cytosol)
   Genes: 1121367.3.peg.1415

3. dethiobiotin synthase, EC 6.3.3.3
   ATP + CO2 + 7,8-Diaminononanoate → ADP + Dethiobiotin + 3 H+ + phosphate  (cytosol)
   Genes: 1121367.3.peg.1416

4. Biotin synthase, EC 2.8.1.6
   S-Adenosyl-L-methionine + Dethiobiotin + Sulfur → Biotin + 5-Deoxyadenosine + H+ + L-methionine  (cytosol)
   Genes: 1121367.3.peg.838

5. 8-amino-7-oxononanoate synthase (pimeloyl-ACP), EC 2.3.1.47
   L-alanine + H+ + Pimeloyl-ACP ⇌ 8-Amino-7-oxononanoate + acyl carrier protein + CO2  (cytosol)
   Genes: 1121367.3.peg.585

6. biotin-carboxyl-carrier-protein:carbon-dioxide ligase (ADP-forming)
   Holocarboxylase (biotin covalent bound to Lys residue of apoC) + ATP + Bicarbonate → ADP + Carboxybiotin-carboxyl-carrier protein + H+ + phosphate  (cytosol)
   Genes: g.29586.CDS.2150 and unknown genes and g.29586.CDS.2150

Genes: 1121367.3.peg.1415, g.29586.CDS.673, 1121367.3.peg.585, g.29586.CDS.2150, 1121367.3.peg.838, 1121367.3.peg.1416

Subsystem: Biotin metabolism